Tyrosine metabolism in Staphylococcus aureus subsp aureus JH1
Subsystem of AGORA2 Staphylococcus aureus subsp aureus JH1, a genome-scale metabolic model of Staphylococcus aureus subsp aureus JH1, version 2.01. It holds 3 reactions and 4 genes.

- Nicotinamide adenine dinucleotide + Prephenate → 3-(4-hydroxyphenyl)pyruvate + Carbon dioxide + Nicotinamide adenine dinucleotide - reduced in the cytosol. prephenate dehydrogenase (EC 1.3.1.12), encoded by 359787.11.1489_15.peg. MetaNetX MNXR4402.
- 2-Oxoglutarate + L-tyrosine ⇌ 3-(4-hydroxyphenyl)pyruvate + L-glutamate in the cytosol. Tyrosine Transaminase (EC 2.6.1.1, 2.6.1.5, 2.6.1.57, 2.6.1.9), encoded by 359787.11.2077_21.peg or 359787.11.793_17.peg. KEGG R00734; MetaNetX MNXR105000.
- Nicotinamide adenine dinucleotide phosphate + Prephenate → 3-(4-hydroxyphenyl)pyruvate + Carbon dioxide + Nicotinamide adenine dinucleotide phosphate - reduced in the cytosol. PrephenateNADP+ oxidoreductase(decarboxylating) (EC 1.3.1.13), encoded by SAURJH1_RS07590. MetaNetX MNXR4403.

Genes: 359787.11.1489_15.peg, SAURJH1_RS07590, 359787.11.2077_21.peg, 359787.11.793_17.peg